Methane metabolism in Bacteroides intestinalis DSM 17393
Subsystem of . (ModelSEED/MicrobiomeNotebooks), a genome-scale metabolic model of Bacteroides intestinalis DSM 17393. It holds 11 reactions and 5 genes.
The model file names no subsystems; reactions are grouped by the subsystem or pathway that their identifiers have in BiGG, VMH, KEGG or MetaCyc, so a group may be only a fragment of its pathway.

1. S-(hydroxymethyl)glutathione synthase (rxn04791_c0), EC 4.4.1.22
   GSH + Formaldehyde ⇌ S-(Hydroxymethyl)glutathione  (cytosol)

2. sulfopyruvate carboxy-lyase (rxn04026_c0), EC 4.1.1.79
   H+ + 3-Sulfopyruvate → CO2 + Sulfoacetaldehyde  (cytosol)

3. 7-mercaptoheptanoylthreonine synthase (rxn10425_c0)
   ATP + L-Threonine + 7-mercaptoheptanoic acid → ADP + Phosphate + H+ + 7-mercaptoheptanoylthreonine  (cytosol)

4. coenzyme b synthatse (rxn10475_c0), EC 2.7.1.-
   7-mercaptoheptanoylthreonine + ATP → ADP + HTP  (cytosol)

5. (2S)-lactyl-2-diphospho-5'-guanosine:7,8-didemethyl-8-hydroxy-5-deazariboflavin lactylphosphotransferase (rxn16235_c0), EC 2.7.8.28
   7,8-didemethyl-8-hydroxy-5-deazariboflavin + lactyl-(2)-diphospho-(5')-guanosine → H+ + GMP + 10-[(2S,3S,4R)-5-{[(1S)-1-carboxylatoethyl phosphonato]oxy}-2,3,4-trihydroxypentyl]-8-hydroxy- 2,4-dioxo-2H,3H,4H,10H-pyrimido[4,5-b]quinolin-3-ide  (cytosol)

6. L-glutamate:coenzyme F420-0 ligase (GDP-forming) (rxn16236_c0), EC 6.3.2.31
   10-[(2S,3S,4R)-5-{[(1S)-1-carboxylatoethyl phosphonato]oxy}-2,3,4-trihydroxypentyl]-8-hydroxy- 2,4-dioxo-2H,3H,4H,10H-pyrimido[4,5-b]quinolin-3-ide + L-Glutamate + GTP → Coenzyme F420-1 + Phosphate + GDP + H+  (cytosol)

7. L-glutamate:coenzyme F420-1 ligase (GDP-forming) (rxn16237_c0), EC 6.3.2.34
   L-Glutamate + GTP + Coenzyme F420-1 → Phosphate + GDP + H+ + Coenzyme F420  (cytosol)

8. L-glutamate:coenzyme gamma-F420-2 (ADP-forming) (rxn16238_c0), EC 6.3.2.32
   Coenzyme F420 + ATP + L-Glutamate → ADP + Phosphate + H+ + 5-O-({[(2S)-1-{[(1S)-1-carboxylato-4-{[(1S)-1-carboxylato-4-{[(1S)-1,3-dicarboxylatopropyl]amino}-4-oxobutyl]amino}-4-oxobutyl]amino}-1-oxopropan-2-yl]oxy}phosphinato)-1-deoxy-1-(8-hydroxy-2,4-dioxo-2H-pyrimido[4,5-b]quinolin-3-id-10(4H)-yl)-D-ribitol  (cytosol)

9. ATP:D-fructose-6-phosphate 1-phosphotransferase (rxn00545_c0), EC 2.7.1.11
   ATP + D-fructose-6-phosphate → ADP + H+ + D-fructose-1,6-bisphosphate  (cytosol)
   Genes: NONHGB_03780 or NONHGB_23245

10. D-Fructose-1,6-bisphosphate 1-phosphohydrolase (rxn00549_c0), EC 3.1.3.11
   H2O + D-fructose-1,6-bisphosphate → Phosphate + D-fructose-6-phosphate  (cytosol)
   Genes: NONHGB_19695

11. D-fructose-1,6-bisphosphate D-glyceraldehyde-3-phosphate-lyase (glycerone-phosphate-forming) (rxn00786_c0), EC 4.1.2.13
   D-fructose-1,6-bisphosphate ⇌ Glycerone-phosphate + Glyceraldehyde3-phosphate  (cytosol)
   Genes: NONHGB_11375 or NONHGB_13720

Genes: NONHGB_03780, NONHGB_23245, NONHGB_19695, NONHGB_11375, NONHGB_13720